# Fatty acid metabolism - Desulfuromonas soudanensis
KEGG pathway des01212
Organism: Desulfuromonas soudanensis (Prokaryotes > Bacteria > Thermodesulfobacteriota > Desulfuromonas)
Projected from a reference pathway through KEGG orthologs, so not all of it need apply to this organism.
Class: Pathway map

Fatty acid biosynthesis, elongation (module M00083, complete in this genome):
1) Acetyl-[acyl-carrier protein] + Malonyl-[acyl-carrier protein] => Acetoacetyl-[acp]. Acetyl-[acyl-carrier protein] + Malonyl-[acyl-carrier protein] <=> Acetoacetyl-[acp] + CO2 + Acyl-carrier protein (R04355, EC 2.3.1.179, 2.3.1.41). Catalysed by 3-oxoacyl-[acyl-carrier-protein] synthase I: DSOUD_1215; 3-oxoacyl-[acyl-carrier-protein] synthase II: DSOUD_1217, DSOUD_1228, DSOUD_1236, fabF (DSOUD_2030).
2) Acetoacetyl-[acp] => (3R)-3-Hydroxybutanoyl-[acyl-carrier protein]. (3R)-3-Hydroxybutanoyl-[acyl-carrier protein] + NADP+ <=> Acetoacetyl-[acp] + NADPH + H+ (R04533, EC 1.1.1.100). Catalysed by 3-oxoacyl-[acyl-carrier protein] reductase: DSOUD_1214, fabG (DSOUD_2032).
3) (3R)-3-Hydroxybutanoyl-[acyl-carrier protein] => But-2-enoyl-[acyl-carrier protein]. (3R)-3-Hydroxybutanoyl-[acyl-carrier protein] <=> But-2-enoyl-[acyl-carrier protein] + H2O (R04428, EC 4.2.1.59). Catalysed by 3-hydroxyacyl-[acyl-carrier-protein] dehydratase: DSOUD_1226, fabZ (DSOUD_1666).
4) But-2-enoyl-[acyl-carrier protein] => Butyryl-[acp]. Butyryl-[acp] + NAD+ <=> But-2-enoyl-[acyl-carrier protein] + NADH + H+ (R04429, EC 1.3.1.9). Catalysed by enoyl-[acyl-carrier protein] reductase I: fabI (DSOUD_2240). Alternatively: Butyryl-[acp] + NADP+ <=> But-2-enoyl-[acyl-carrier protein] + NADPH + H+ (R04430, EC 1.3.1.10). Catalysed by enoyl-[acyl-carrier protein] reductase I: fabI.
5) Butyryl-[acp] + Malonyl-[acyl-carrier protein] => 3-Oxohexanoyl-[acp]. Butyryl-[acp] + Malonyl-[acyl-carrier protein] <=> 3-Oxohexanoyl-[acp] + CO2 + Acyl-carrier protein (R04952, EC 2.3.1.179, 2.3.1.41). Catalysed by 3-oxoacyl-[acyl-carrier-protein] synthase I: DSOUD_1215; 3-oxoacyl-[acyl-carrier-protein] synthase II: DSOUD_1217, DSOUD_1228, DSOUD_1236, fabF.
6) 3-Oxohexanoyl-[acp] => (3R)-3-Hydroxyhexanoyl-[acyl-carrier protein]. (3R)-3-Hydroxyhexanoyl-[acyl-carrier protein] + NADP+ <=> 3-Oxohexanoyl-[acp] + NADPH + H+ (R04953, EC 1.1.1.100). Catalysed by 3-oxoacyl-[acyl-carrier protein] reductase: DSOUD_1214, fabG.
7) (3R)-3-Hydroxyhexanoyl-[acyl-carrier protein] => trans-Hex-2-enoyl-[acp]. (3R)-3-Hydroxyhexanoyl-[acyl-carrier protein] <=> trans-Hex-2-enoyl-[acp] + H2O (R04954, EC 4.2.1.59). Catalysed by 3-hydroxyacyl-[acyl-carrier-protein] dehydratase: DSOUD_1226, fabZ.
8) trans-Hex-2-enoyl-[acp] => Hexanoyl-[acp]. Hexanoyl-[acp] + NAD+ <=> trans-Hex-2-enoyl-[acp] + NADH + H+ (R04955, EC 1.3.1.9). Catalysed by enoyl-[acyl-carrier protein] reductase I: fabI. Alternatively: Hexanoyl-[acp] + NADP+ <=> trans-Hex-2-enoyl-[acp] + NADPH + H+ (R04956, EC 1.3.1.10). Catalysed by enoyl-[acyl-carrier protein] reductase I: fabI.
9) Hexanoyl-[acp] + Malonyl-[acyl-carrier protein] => 3-Oxooctanoyl-[acp]. Hexanoyl-[acp] + Malonyl-[acyl-carrier protein] <=> 3-Oxooctanoyl-[acp] + CO2 + Acyl-carrier protein (R04957, EC 2.3.1.179, 2.3.1.41). Catalysed by 3-oxoacyl-[acyl-carrier-protein] synthase I: DSOUD_1215; 3-oxoacyl-[acyl-carrier-protein] synthase II: DSOUD_1217, DSOUD_1228, DSOUD_1236, fabF.
10) 3-Oxooctanoyl-[acp] => (3R)-3-Hydroxyoctanoyl-[acyl-carrier protein]. (3R)-3-Hydroxyoctanoyl-[acyl-carrier protein] + NADP+ <=> 3-Oxooctanoyl-[acp] + NADPH + H+ (R04536, EC 1.1.1.100). Catalysed by 3-oxoacyl-[acyl-carrier protein] reductase: DSOUD_1214, fabG.
11) (3R)-3-Hydroxyoctanoyl-[acyl-carrier protein] => trans-Oct-2-enoyl-[acp]. (3R)-3-Hydroxyoctanoyl-[acyl-carrier protein] <=> trans-Oct-2-enoyl-[acp] + H2O (R04537, EC 4.2.1.59). Catalysed by 3-hydroxyacyl-[acyl-carrier-protein] dehydratase: DSOUD_1226, fabZ.
12) trans-Oct-2-enoyl-[acp] => Octanoyl-[acp]. Octanoyl-[acp] + NAD+ <=> trans-Oct-2-enoyl-[acp] + NADH + H+ (R04958, EC 1.3.1.9). Catalysed by enoyl-[acyl-carrier protein] reductase I: fabI. Alternatively: Octanoyl-[acp] + NADP+ <=> trans-Oct-2-enoyl-[acp] + NADPH + H+ (R04959, EC 1.3.1.10). Catalysed by enoyl-[acyl-carrier protein] reductase I: fabI.
13) Octanoyl-[acp] + Malonyl-[acyl-carrier protein] => 3-Oxodecanoyl-[acp]. Octanoyl-[acp] + Malonyl-[acyl-carrier protein] <=> 3-Oxodecanoyl-[acp] + CO2 + Acyl-carrier protein (R04960, EC 2.3.1.179, 2.3.1.41). Catalysed by 3-oxoacyl-[acyl-carrier-protein] synthase I: DSOUD_1215; 3-oxoacyl-[acyl-carrier-protein] synthase II: DSOUD_1217, DSOUD_1228, DSOUD_1236, fabF.
14) 3-Oxodecanoyl-[acp] => (3R)-3-Hydroxydecanoyl-[acyl-carrier protein]. (3R)-3-Hydroxydecanoyl-[acyl-carrier protein] + NADP+ <=> 3-Oxodecanoyl-[acp] + NADPH (R04534, EC 1.1.1.100). Catalysed by 3-oxoacyl-[acyl-carrier protein] reductase: DSOUD_1214, fabG.
15) (3R)-3-Hydroxydecanoyl-[acyl-carrier protein] => trans-Dec-2-enoyl-[acp]. (3R)-3-Hydroxydecanoyl-[acyl-carrier protein] <=> trans-Dec-2-enoyl-[acp] + H2O (R04535, EC 4.2.1.59). Catalysed by 3-hydroxyacyl-[acyl-carrier-protein] dehydratase: DSOUD_1226, fabZ.
16) trans-Dec-2-enoyl-[acp] => Decanoyl-[acp]. Decanoyl-[acp] + NAD+ <=> trans-Dec-2-enoyl-[acp] + NADH + H+ (R04961, EC 1.3.1.9). Catalysed by enoyl-[acyl-carrier protein] reductase I: fabI. Alternatively: Decanoyl-[acp] + NADP+ <=> trans-Dec-2-enoyl-[acp] + NADPH + H+ (R04962, EC 1.3.1.10). Catalysed by enoyl-[acyl-carrier protein] reductase I: fabI.
17) Decanoyl-[acp] + Malonyl-[acyl-carrier protein] => 3-Oxododecanoyl-[acp]. Decanoyl-[acp] + Malonyl-[acyl-carrier protein] <=> 3-Oxododecanoyl-[acp] + CO2 + Acyl-carrier protein (R04963, EC 2.3.1.179, 2.3.1.41). Catalysed by 3-oxoacyl-[acyl-carrier-protein] synthase I: DSOUD_1215; 3-oxoacyl-[acyl-carrier-protein] synthase II: DSOUD_1217, DSOUD_1228, DSOUD_1236, fabF.
18) 3-Oxododecanoyl-[acp] => (3R)-3-Hydroxydodecanoyl-[acyl-carrier protein]. (3R)-3-Hydroxydodecanoyl-[acyl-carrier protein] + NADP+ <=> 3-Oxododecanoyl-[acp] + NADPH + H+ (R04964, EC 1.1.1.100). Catalysed by 3-oxoacyl-[acyl-carrier protein] reductase: DSOUD_1214, fabG.
19) (3R)-3-Hydroxydodecanoyl-[acyl-carrier protein] => trans-Dodec-2-enoyl-[acp]. (3R)-3-Hydroxydodecanoyl-[acyl-carrier protein] <=> trans-Dodec-2-enoyl-[acp] + H2O (R04965, EC 4.2.1.59). Catalysed by 3-hydroxyacyl-[acyl-carrier-protein] dehydratase: DSOUD_1226, fabZ.
20) trans-Dodec-2-enoyl-[acp] => Dodecanoyl-[acyl-carrier protein]. Dodecanoyl-[acyl-carrier protein] + NAD+ <=> trans-Dodec-2-enoyl-[acp] + NADH + H+ (R04724, EC 1.3.1.9). Catalysed by enoyl-[acyl-carrier protein] reductase I: fabI. Alternatively: Dodecanoyl-[acyl-carrier protein] + NADP+ <=> trans-Dodec-2-enoyl-[acp] + NADPH + H+ (R04725, EC 1.3.1.10). Catalysed by enoyl-[acyl-carrier protein] reductase I: fabI.
21) Dodecanoyl-[acyl-carrier protein] + Malonyl-[acyl-carrier protein] => 3-Oxotetradecanoyl-[acp]. Dodecanoyl-[acyl-carrier protein] + Malonyl-[acyl-carrier protein] <=> 3-Oxotetradecanoyl-[acp] + CO2 + Acyl-carrier protein (R04726, EC 2.3.1.179, 2.3.1.41). Catalysed by 3-oxoacyl-[acyl-carrier-protein] synthase I: DSOUD_1215; 3-oxoacyl-[acyl-carrier-protein] synthase II: DSOUD_1217, DSOUD_1228, DSOUD_1236, fabF.
22) 3-Oxotetradecanoyl-[acp] => (3R)-3-Hydroxytetradecanoyl-[acyl-carrier protein]. (3R)-3-Hydroxytetradecanoyl-[acyl-carrier protein] + NADP+ <=> 3-Oxotetradecanoyl-[acp] + NADPH + H+ (R04566, EC 1.1.1.100). Catalysed by 3-oxoacyl-[acyl-carrier protein] reductase: DSOUD_1214, fabG.
23) (3R)-3-Hydroxytetradecanoyl-[acyl-carrier protein] => trans-Tetradec-2-enoyl-[acp]. (3R)-3-Hydroxytetradecanoyl-[acyl-carrier protein] <=> trans-Tetradec-2-enoyl-[acp] + H2O (R04568, EC 4.2.1.59). Catalysed by 3-hydroxyacyl-[acyl-carrier-protein] dehydratase: DSOUD_1226, fabZ.
24) trans-Tetradec-2-enoyl-[acp] => Tetradecanoyl-[acp]. Tetradecanoyl-[acp] + NAD+ <=> trans-Tetradec-2-enoyl-[acp] + NADH + H+ (R04966, EC 1.3.1.9). Catalysed by enoyl-[acyl-carrier protein] reductase I: fabI. Alternatively: Tetradecanoyl-[acp] + NADP+ <=> trans-Tetradec-2-enoyl-[acp] + NADPH + H+ (R04967, EC 1.3.1.10). Catalysed by enoyl-[acyl-carrier protein] reductase I: fabI.
25) Tetradecanoyl-[acp] + Malonyl-[acyl-carrier protein] => 3-Oxohexadecanoyl-[acp]. Tetradecanoyl-[acp] + Malonyl-[acyl-carrier protein] <=> 3-Oxohexadecanoyl-[acp] + CO2 + Acyl-carrier protein (R04968, EC 2.3.1.179, 2.3.1.41). Catalysed by 3-oxoacyl-[acyl-carrier-protein] synthase I: DSOUD_1215; 3-oxoacyl-[acyl-carrier-protein] synthase II: DSOUD_1217, DSOUD_1228, DSOUD_1236, fabF.
26) 3-Oxohexadecanoyl-[acp] => (3R)-3-Hydroxypalmitoyl-[acyl-carrier protein]. (3R)-3-Hydroxypalmitoyl-[acyl-carrier protein] + NADP+ <=> 3-Oxohexadecanoyl-[acp] + NADPH + H+ (R04543, EC 1.1.1.100). Catalysed by 3-oxoacyl-[acyl-carrier protein] reductase: DSOUD_1214, fabG.
27) (3R)-3-Hydroxypalmitoyl-[acyl-carrier protein] => trans-Hexadec-2-enoyl-[acp]. (3R)-3-Hydroxypalmitoyl-[acyl-carrier protein] <=> trans-Hexadec-2-enoyl-[acp] + H2O (R04544, EC 4.2.1.59). Catalysed by 3-hydroxyacyl-[acyl-carrier-protein] dehydratase: DSOUD_1226, fabZ.
28) trans-Hexadec-2-enoyl-[acp] => Hexadecanoyl-[acp]. Hexadecanoyl-[acp] + NAD+ <=> trans-Hexadec-2-enoyl-[acp] + NADH + H+ (R04969, EC 1.3.1.9). Catalysed by enoyl-[acyl-carrier protein] reductase I: fabI. Alternatively: Hexadecanoyl-[acp] + NADP+ <=> trans-Hexadec-2-enoyl-[acp] + NADPH + H+ (R04970, EC 1.3.1.10). Catalysed by enoyl-[acyl-carrier protein] reductase I: fabI.

Fatty acid biosynthesis, initiation (module M00082, complete in this genome):
1) Acetyl-CoA => Malonyl-CoA. ATP + Acetyl-CoA + HCO3- <=> ADP + Orthophosphate + Malonyl-CoA (R00742, EC 6.4.1.2). Catalysed by acetyl-CoA carboxylase, biotin carboxylase subunit: accC (DSOUD_2138); acetyl-CoA carboxylase carboxyl transferase subunit alpha: accA (DSOUD_1638); acetyl-CoA carboxylase carboxyl transferase subunit beta: accD (DSOUD_2810); acetyl-CoA carboxylase biotin carboxyl carrier protein: accB (DSOUD_2139).
2) Malonyl-CoA => Malonyl-[acyl-carrier protein]. Malonyl-CoA + Acyl-carrier protein <=> CoA + Malonyl-[acyl-carrier protein] (R01626, EC 2.3.1.39). Catalysed by [acyl-carrier-protein] S-malonyltransferase: DSOUD_0378, fabD (DSOUD_2033).
3) From the substrate of step 1: Acetyl-CoA => Acetyl-[acyl-carrier protein]. Reaction R01624. No gene is listed for this step.
4) Acetyl-[acyl-carrier protein] + Malonyl-[acyl-carrier protein] => Acetoacetyl-[acp]. Reaction R04355 (DSOUD_1215, DSOUD_1217, DSOUD_1228, DSOUD_1236, fabF), as in step 1 of module M00083.
  Alternative to steps 3-4: Acetyl-CoA + Malonyl-[acyl-carrier protein] => Acetoacetyl-[acp]. Acetyl-CoA + Malonyl-[acyl-carrier protein] <=> Acetoacetyl-[acp] + CoA + CO2 (R10707, EC 2.3.1.180). Catalysed by 3-oxoacyl-[acyl-carrier-protein] synthase III: fabH-1 (DSOUD_0206), DSOUD_1244, fabH-2 (DSOUD_2034), DSOUD_2450.

beta-Oxidation (module M00087, partly present):
1) Palmitoyl-CoA => trans-Hexadec-2-enoyl-CoA. Reaction R01279. No gene is listed for this step.
2) trans-Hexadec-2-enoyl-CoA <=> (S)-3-Hydroxyhexadecanoyl-CoA. (S)-3-Hydroxyhexadecanoyl-CoA <=> trans-Hexadec-2-enoyl-CoA + H2O (R04738, EC 4.2.1.17). Catalysed by 3-hydroxyacyl-CoA dehydrogenase / enoyl-CoA hydratase / 3-hydroxybutyryl-CoA epimerase: DSOUD_2782.
3) (S)-3-Hydroxyhexadecanoyl-CoA <=> 3-Oxopalmitoyl-CoA. (S)-3-Hydroxyhexadecanoyl-CoA + NAD+ <=> 3-Oxopalmitoyl-CoA + NADH + H+ (R04737, EC 1.1.1.35). Catalysed by 3-hydroxyacyl-CoA dehydrogenase / enoyl-CoA hydratase / 3-hydroxybutyryl-CoA epimerase: DSOUD_2782; 3-hydroxyacyl-CoA dehydrogenase: DSOUD_2008.
4) 3-Oxopalmitoyl-CoA <=> Tetradecanoyl-CoA + Acetyl-CoA. Tetradecanoyl-CoA + Acetyl-CoA <=> CoA + 3-Oxopalmitoyl-CoA (R03991, EC 2.3.1.16). Catalysed by acetyl-CoA acyltransferase: DSOUD_2007, DSOUD_2215.
5) Tetradecanoyl-CoA => trans-Tetradec-2-enoyl-CoA. Reaction R03990. No gene is listed for this step.
6) trans-Tetradec-2-enoyl-CoA <=> (S)-3-Hydroxytetradecanoyl-CoA. (S)-3-Hydroxytetradecanoyl-CoA <=> trans-Tetradec-2-enoyl-CoA + H2O (R04740, EC 4.2.1.17). Catalysed by 3-hydroxyacyl-CoA dehydrogenase / enoyl-CoA hydratase / 3-hydroxybutyryl-CoA epimerase: DSOUD_2782.
7) (S)-3-Hydroxytetradecanoyl-CoA <=> 3-Oxotetradecanoyl-CoA. (S)-3-Hydroxytetradecanoyl-CoA + NAD+ <=> 3-Oxotetradecanoyl-CoA + NADH (R04739, EC 1.1.1.35). Catalysed by 3-hydroxyacyl-CoA dehydrogenase / enoyl-CoA hydratase / 3-hydroxybutyryl-CoA epimerase: DSOUD_2782; 3-hydroxyacyl-CoA dehydrogenase: DSOUD_2008.
8) 3-Oxotetradecanoyl-CoA <=> Lauroyl-CoA + Acetyl-CoA. Lauroyl-CoA + Acetyl-CoA <=> CoA + 3-Oxotetradecanoyl-CoA (R03858, EC 2.3.1.16). Catalysed by acetyl-CoA acyltransferase: DSOUD_2007, DSOUD_2215.
9) Lauroyl-CoA => 2-trans-Dodecenoyl-CoA. Reaction R03857. No gene is listed for this step.
10) 2-trans-Dodecenoyl-CoA <=> (S)-3-Hydroxydodecanoyl-CoA. (S)-3-Hydroxydodecanoyl-CoA <=> 2-trans-Dodecenoyl-CoA + H2O (R04170, EC 4.2.1.17). Catalysed by 3-hydroxyacyl-CoA dehydrogenase / enoyl-CoA hydratase / 3-hydroxybutyryl-CoA epimerase: DSOUD_2782.
11) (S)-3-Hydroxydodecanoyl-CoA <=> 3-Oxododecanoyl-CoA. (S)-3-Hydroxydodecanoyl-CoA + NAD+ <=> 3-Oxododecanoyl-CoA + NADH + H+ (R04741, EC 1.1.1.35). Catalysed by 3-hydroxyacyl-CoA dehydrogenase / enoyl-CoA hydratase / 3-hydroxybutyryl-CoA epimerase: DSOUD_2782; 3-hydroxyacyl-CoA dehydrogenase: DSOUD_2008.
12) 3-Oxododecanoyl-CoA <=> Decanoyl-CoA + Acetyl-CoA. Decanoyl-CoA + Acetyl-CoA <=> CoA + 3-Oxododecanoyl-CoA (R04742, EC 2.3.1.16). Catalysed by acetyl-CoA acyltransferase: DSOUD_2007, DSOUD_2215.
13) Decanoyl-CoA => trans-Dec-2-enoyl-CoA. Reaction R04754. No gene is listed for this step.
14) trans-Dec-2-enoyl-CoA <=> (S)-Hydroxydecanoyl-CoA. (S)-Hydroxydecanoyl-CoA <=> trans-Dec-2-enoyl-CoA + H2O (R04744, EC 4.2.1.17). Catalysed by 3-hydroxyacyl-CoA dehydrogenase / enoyl-CoA hydratase / 3-hydroxybutyryl-CoA epimerase: DSOUD_2782.
15) (S)-Hydroxydecanoyl-CoA <=> 3-Oxodecanoyl-CoA. (S)-Hydroxydecanoyl-CoA + NAD+ <=> 3-Oxodecanoyl-CoA + NADH + H+ (R04743, EC 1.1.1.35). Catalysed by 3-hydroxyacyl-CoA dehydrogenase: DSOUD_2008.
16) 3-Oxodecanoyl-CoA <=> Octanoyl-CoA + Acetyl-CoA. Octanoyl-CoA + Acetyl-CoA <=> CoA + 3-Oxodecanoyl-CoA (R03778, EC 2.3.1.16). Catalysed by acetyl-CoA acyltransferase: DSOUD_2007, DSOUD_2215.
17) Octanoyl-CoA => trans-Oct-2-enoyl-CoA. Reaction R03777. No gene is listed for this step.
18) trans-Oct-2-enoyl-CoA <=> (S)-3-Hydroxyoctanoyl-CoA. (S)-3-Hydroxyoctanoyl-CoA <=> trans-Oct-2-enoyl-CoA + H2O (R04746, EC 4.2.1.17). Catalysed by 3-hydroxyacyl-CoA dehydrogenase / enoyl-CoA hydratase / 3-hydroxybutyryl-CoA epimerase: DSOUD_2782.
19) (S)-3-Hydroxyoctanoyl-CoA <=> 3-Oxooctanoyl-CoA. (S)-3-Hydroxyoctanoyl-CoA + NAD+ <=> 3-Oxooctanoyl-CoA + NADH + H+ (R04745, EC 1.1.1.35). Catalysed by 3-hydroxyacyl-CoA dehydrogenase / enoyl-CoA hydratase / 3-hydroxybutyryl-CoA epimerase: DSOUD_2782; 3-hydroxyacyl-CoA dehydrogenase: DSOUD_2008.
20) 3-Oxooctanoyl-CoA <=> Hexanoyl-CoA + Acetyl-CoA. Hexanoyl-CoA + Acetyl-CoA <=> CoA + 3-Oxooctanoyl-CoA (R04747, EC 2.3.1.16). Catalysed by acetyl-CoA acyltransferase: DSOUD_2007, DSOUD_2215.
21) Hexanoyl-CoA => trans-Hex-2-enoyl-CoA. Hexanoyl-CoA + FAD <=> trans-Hex-2-enoyl-CoA + FADH2 (R04751, EC 1.3.8.1). Catalysed by butyryl-CoA dehydrogenase: DSOUD_0311.
22) trans-Hex-2-enoyl-CoA <=> (S)-Hydroxyhexanoyl-CoA. (S)-Hydroxyhexanoyl-CoA <=> trans-Hex-2-enoyl-CoA + H2O (R04749, EC 4.2.1.17). Catalysed by 3-hydroxyacyl-CoA dehydrogenase / enoyl-CoA hydratase / 3-hydroxybutyryl-CoA epimerase: DSOUD_2782.
23) (S)-Hydroxyhexanoyl-CoA <=> 3-Oxohexanoyl-CoA. (S)-Hydroxyhexanoyl-CoA + NAD+ <=> 3-Oxohexanoyl-CoA + NADH + H+ (R04748, EC 1.1.1.35). Catalysed by 3-hydroxyacyl-CoA dehydrogenase / enoyl-CoA hydratase / 3-hydroxybutyryl-CoA epimerase: DSOUD_2782; 3-hydroxyacyl-CoA dehydrogenase: DSOUD_2008.
24) 3-Oxohexanoyl-CoA <=> Butanoyl-CoA + Acetyl-CoA. Acetyl-CoA + Butanoyl-CoA <=> CoA + 3-Oxohexanoyl-CoA (R01177, EC 2.3.1.16, 2.3.1.9). Catalysed by acetyl-CoA C-acetyltransferase: DSOUD_0307, DSOUD_0415, DSOUD_2896; acetyl-CoA acyltransferase: DSOUD_2007, DSOUD_2215.
25) Butanoyl-CoA <=> Crotonoyl-CoA. Butanoyl-CoA + FAD <=> FADH2 + Crotonoyl-CoA (R01175, EC 1.3.8.1). Catalysed by butyryl-CoA dehydrogenase: DSOUD_0311.
26) Crotonoyl-CoA <=> (S)-3-Hydroxybutanoyl-CoA. (S)-3-Hydroxybutanoyl-CoA <=> Crotonoyl-CoA + H2O (R03026, EC 4.2.1.17). Catalysed by 3-hydroxyacyl-CoA dehydrogenase / enoyl-CoA hydratase / 3-hydroxybutyryl-CoA epimerase: DSOUD_2782.
27) (S)-3-Hydroxybutanoyl-CoA <=> Acetoacetyl-CoA. (S)-3-Hydroxybutanoyl-CoA + NAD+ <=> Acetoacetyl-CoA + NADH + H+ (R01975, EC 1.1.1.35). Catalysed by 3-hydroxyacyl-CoA dehydrogenase / enoyl-CoA hydratase / 3-hydroxybutyryl-CoA epimerase: DSOUD_2782; 3-hydroxyacyl-CoA dehydrogenase: DSOUD_2008.
28) Acetoacetyl-CoA <=> Acetyl-CoA. 2 Acetyl-CoA <=> CoA + Acetoacetyl-CoA (R00238, EC 2.3.1.16, 2.3.1.9). Catalysed by acetyl-CoA C-acetyltransferase: DSOUD_0307, DSOUD_0415, DSOUD_2896; acetyl-CoA acyltransferase: DSOUD_2007, DSOUD_2215.

Further reactions:
  Hexadecanoic acid => Palmitoyl-CoA. ATP + Hexadecanoic acid + CoA <=> AMP + Palmitoyl-CoA + Diphosphate (R01280, EC 6.2.1.3). Catalysed by long-chain-fatty-acid---CoA ligase: DSOUD_0318, DSOUD_0953, DSOUD_2009.
  Hexadecanoyl-[acp] => 3-Oxostearoyl-[acp]. Hexadecanoyl-[acp] + Malonyl-[acyl-carrier protein] <=> 3-Oxostearoyl-[acp] + Acyl-carrier protein + CO2 (R07762, EC 2.3.1.179, 2.3.1.41). Catalysed by 3-oxoacyl-[acyl-carrier-protein] synthase I: DSOUD_1215; 3-oxoacyl-[acyl-carrier-protein] synthase II: DSOUD_1217, DSOUD_1228, DSOUD_1236, fabF.
  3-Oxostearoyl-[acp] => (3R)-3-Hydroxyoctadecanoyl-[acyl-carrier protein]. 3-Oxostearoyl-[acp] + NADPH + H+ <=> (3R)-3-Hydroxyoctadecanoyl-[acyl-carrier protein] + NADP+ (R07763, EC 1.1.1.100). Catalysed by 3-oxoacyl-[acyl-carrier protein] reductase: DSOUD_1214, fabG.
  (3R)-3-Hydroxyoctadecanoyl-[acyl-carrier protein] => (2E)-Octadecenoyl-[acp]. (3R)-3-Hydroxyoctadecanoyl-[acyl-carrier protein] <=> (2E)-Octadecenoyl-[acp] + H2O (R07764, EC 2.3.1.-, 4.2.1.-). Catalysed by 3-hydroxyacyl-[acyl-carrier-protein] dehydratase: DSOUD_1226, fabZ.
  (2E)-Octadecenoyl-[acp] => Octadecanoyl-[acyl-carrier protein]. (2E)-Octadecenoyl-[acp] + NADH + H+ <=> Octadecanoyl-[acyl-carrier protein] + NAD+ (R07765, EC 1.3.1.9). Catalysed by enoyl-[acyl-carrier protein] reductase I: fabI.

Modules complete in this genome:
  beta-Oxidation, acyl-CoA synthesis (M00086)
  Fatty acid biosynthesis, initiation (M00082)
  Fatty acid biosynthesis, elongation (M00083)
